# Cardiolipin Biosynthesis CL(11:0/i-15:0/i-18:0/18:2(9Z,11Z)) (SMP0614914)

Organism: Rattus norvegicus
Category: Metabolite Pathway / Metabolic
Propagated by homology from SMP0188110

## Summary
Cardiolipin (CL) is an important component of the inner mitochondrial membrane where it constitutes about 20% of the total lipid composition. It is essential for the optimal function of numerous enzymes that are involved in mitochondrial energy metabolism (Wikipedia). Cardiolipin biosynthesis occurs mainly in the mitochondria, but there also exists an alternative synthesis route for CDP-diacylglycerol that takes place in the endoplasmic reticulum. This second route may supplement this pathway. All membrane-localized enzymes are coloured dark green in the image. First, dihydroxyacetone phosphate (or glycerone phosphate) from glycolysis is used by the cytosolic enzyme glycerol-3-phosphate dehydrogenase [NAD(+)] to synthesize sn-glycerol 3-phosphate. Second, the mitochondrial outer membrane enzyme glycerol-3-phosphate acyltransferase esterifies an acyl-group to the sn-1 position of sn-glycerol 3-phosphate to form 1-acyl-sn-glycerol 3-phosphate (lysophosphatidic acid or LPA). Third, the enzyme 1-acyl-sn-glycerol-3-phosphate acyltransferase converts LPA into phosphatidic acid (PA or 1,2-diacyl-sn-glycerol 3-phosphate) by esterifying an acyl-group to the sn-2 position of the glycerol backbone. PA is then transferred to the inner mitochondrial membrane to continue cardiolipin synthesis. Fourth, magnesium-dependent phosphatidate cytidylyltransferase catalyzes the conversion of PA into CDP-diacylglycerol. Fifth, CDP-diacylglycerol--glycerol-3-phosphate 3-phosphatidyltransferase synthesizes phosphatidylglycerophosphate (PGP). Sixth, phosphatidylglycerophosphatase and protein-tyrosine phosphatase dephosphorylates PGP to form phosphatidylglycerol (PG). Last, cardiolipin synthase catalyzes the synthesis of cardiolipin by transferring a phosphatidyl group from a second CDP-diacylglycerol to PG. It requires a divalent metal cation cofactor.

## References
PMID 15057822, PMID 22673903, PMID 15489334, PMID 15632090